One subsystem of SRR9274824.asm1 (Gibbons-Lab/2021_microbiome_course_data), a genome-scale metabolic model of an organism or community that the file does not name: 13 reactions and 18 genes.
The model file names no subsystems; reactions are grouped by the subsystem or pathway that their identifiers have in BiGG, VMH, KEGG or MetaCyc, so a group may be only a fragment of its pathway.

1. ATP synthase (four protons for one ATP) (periplasm), EC 3.6.3.14
   ADP [cytosol] + 4 H+ [periplasm] + Phosphate [cytosol] <-> ATP [cytosol] + H2O [cytosol] + 3 H+ [cytosol]
   Genes: (k141_24_13 and k141_24_7 and k141_24_9) or (k141_24_7 and k141_24_8 and k141_24_9) or (k141_24_13 and k141_24_7 and k141_24_8 and k141_24_9)

2. Calcium transport via ABC system, EC 3.6.3.8
   ATP [cytosol] + Calcium [extracellular space] + H2O [cytosol] -> ADP [cytosol] + Calcium [cytosol] + H+ [cytosol] + Phosphate [cytosol]
   Genes: k141_2_24 or k141_42_122

3. Cytochrome oxidase bd (menaquinol-8: 2 protons) (periplasm)
   2 H+ [cytosol] + Menaquinol 8 [cytosol] + 0.5 O2 [cytosol] -> H2O [cytosol] + 2 H+ [periplasm] + Menaquinone 8 [cytosol]
   Genes: k141_27_13 and k141_6_2

4. NADH dehydrogenase (ubiquinone-8 )
   H+ + NADH + Ubiquinone-8 -> NAD+ + Ubiquinol-8  (cytosol)
   Genes: k141_23_22

5. NADPH Quinone Reductase (Ubiquinone-8)
   H+ + NADPH + Ubiquinone-8 -> NADP+ + Ubiquinol-8  (cytosol)
   Genes: k141_23_22

6. NAD transhydrogenase, EC 1.6.1.1, 1.6.1.2, 1.6.1.3
   NAD+ + NADPH -> NADH + NADP+  (cytosol)
   Genes: k141_28_83 or (k141_28_83 and k141_28_85) or (k141_28_83 and k141_28_84 and k141_28_85)

7. Polyphosphate kinase
   ATP + Phosphate -> ADP + Diphosphate  (cytosol)
   Genes: k141_21_57 or k141_4_14

8. Polyphosphate kinase
   ATP + Diphosphate -> ADP + Inorganic triphosphate  (cytosol)
   Genes: k141_21_57 or k141_4_14

9. Succinate dehyrdogenase
   FADH2 + Ubiquinone-8 -> FAD + Ubiquinol-8  (cytosol)
   Genes: k141_25_15

10. Succinate dehydrogenase (irreversible)
   Ubiquinone-8 + Succinate -> Fumarate + Ubiquinol-8  (cytosol)
   Genes: k141_25_15

11. Tetrathionate Dehydrogenase ubiquinone 8  periplasm
   Ubiquinol-8 [cytosol] + Tetrathionate [periplasm] -> 2 H+ [periplasm] + Ubiquinone-8 [cytosol] + 2 Thiosulfate [periplasm]

12. NAD(P) transhydrogenase (periplasm), EC 1.6.1.1
   2 H+ [periplasm] + NADH [cytosol] + NADP+ [cytosol] -> 2 H+ [cytosol] + NAD+ [cytosol] + NADPH [cytosol]
   Genes: k141_28_83 and k141_28_85

13. Thioredoxin reductase (NADPH), EC 1.6.4.5, 1.8.1.9
   H+ + NADPH + Oxidized thioredoxin -> NADP+ + Reduced thioredoxin  (cytosol)
   Genes: k141_57_21 or k141_7_39 or k141_7_6 or (k141_57_21 and k141_7_39)

Subsystem: Oxidative Phosphorylation